Nucleotide interconversion in Coprococcus nov ERR1022278
Subsystem of AGORA2 Coprococcus nov ERR1022278, a genome-scale metabolic model of Coprococcus nov ERR1022278, version 2.01. It holds 38 reactions and 21 genes.

1. Adenylate Kinase, EC 2.7.4.3
   AMP + ATP <=> 2 ADP  (cytosol)
   Genes: ERR1022278.contigs.RAST.CDS.1058
   Rhea 12976; KEGG R00127; MetaNetX MNXR95450

2. ADPribose Diphosphatase, EC 3.6.1.13
   ADPribose + H2O => AMP + 2 H+ + alpha-D-Ribose 5-phosphate  (cytosol)
   Genes: ERR1022278.contigs.RAST.CDS.2182
   MetaNetX MNXR95480

3. Adenylosuccinate Synthase, EC 6.3.4.4
   L-aspartate + GTP + IMP => N6-(1,2-Dicarboxyethyl)-AMP + GDP + 2 H+ + phosphate  (cytosol)
   Genes: ERR1022278.contigs.RAST.CDS.787
   Rhea 15756; KEGG R01135; MetaNetX MNXR95495

4. 3, 5-Bisphosphate Nucleotidase, EC 3.1.3.7, 3.1.3.97
   H2O + adenosine 3,5-bismonophosphate(4-) => AMP + phosphate  (cytosol)
   Rhea 10043; KEGG R00188; MetaNetX MNXR96321

5. ATPcytidine 5-Phosphotransferase, EC 2.7.1.213, 2.7.1.48
   ATP + Cytidine => ADP + CMP + H+  (cytosol)
   Genes: ERR1022278.contigs.RAST.CDS.684
   Rhea 24677; KEGG R00513; MetaNetX MNXR97041

6. cytidine kinase (GTP), EC 2.7.1.213, 2.7.1.48
   Cytidine + GTP => CMP + GDP + H+  (cytosol)
   Genes: ERR1022278.contigs.RAST.CDS.684
   Rhea 28165; KEGG R00517; MetaNetX MNXR97042

7. ITPcytidine 5-phosphotransferase, EC 2.7.4.14
   Cytidine + ITP(3-) => CMP + H+ + IDP(3-)  (cytosol)
   Genes: ERR1022278.contigs.RAST.CDS.2153 or ERR1022278.contigs.RAST.CDS.864 or ERR1022278.contigs.RAST.CDS.2346 or ERR1022278.contigs.RAST.CDS.2083 or ERR1022278.contigs.RAST.CDS.1104
   MetaNetX MNXR73711

8. Cytidylate Kinase (CMP), EC 2.7.4.14, 2.7.4.25
   ATP + CMP <=> ADP + CDP  (cytosol)
   Genes: ERR1022278.contigs.RAST.CDS.864 or ERR1022278.contigs.RAST.CDS.2153 or ERR1022278.contigs.RAST.CDS.2346 or ERR1022278.contigs.RAST.CDS.1104 or ERR1022278.contigs.RAST.CDS.2083
   Rhea 11603; KEGG R00512; MetaNetX MNXR97047

9. Cytidylate Kinase (dCMP), EC 2.7.4.13, 2.7.4.14, 2.7.4.25
   ATP + dCMP <=> ADP + dCDP  (cytosol)
   Genes: ERR1022278.contigs.RAST.CDS.2346 or ERR1022278.contigs.RAST.CDS.2083 or ERR1022278.contigs.RAST.CDS.1104 or ERR1022278.contigs.RAST.CDS.864 or ERR1022278.contigs.RAST.CDS.2153
   Rhea 25097; KEGG R01665; MetaNetX MNXR97053

10. Deoxyguanylate Kinase (dGMP:ATP), EC 2.7.4.12, 2.7.4.13, 2.7.4.8
   ATP + dGMP <=> ADP + dGDP  (cytosol)
   Genes: ERR1022278.contigs.RAST.CDS.2313
   Rhea 12700; KEGG R02090; MetaNetX MNXR97320

11. Deoxyuridine Phosphorylase, EC 2.4.2.1, 2.4.2.2, 2.4.2.3, 2.4.2.4
   Deoxyuridine + phosphate <=> 2-Deoxy-D-ribose 1-phosphate + uracil  (cytosol)
   Genes: ERR1022278.contigs.RAST.CDS.2046
   Rhea 22827; KEGG R02484; MetaNetX MNXR97818

12. hypoxanthine dehydrogenase, EC 1.17.1.4
   H2O + Hypoxanthine + NAD+ => H+ + NADH + Xanthine  (cytosol)
   Genes: ERR1022278.contigs.RAST.CDS.577
   Rhea 24673; KEGG R01768; MetaNetX MNXR100747

13. Purine-Nucleoside Phosphorylase (Xanthosine), EC 2.4.2.-, 2.4.2.1
   phosphate + xanthosine <=> alpha-D-Ribose 1-phosphate + Xanthine  (cytosol)
   Genes: ERR1022278.contigs.RAST.CDS.2046
   Rhea 27641; KEGG R02297; MetaNetX MNXR103349

14. Purine-Nucleoside Phosphorylase (Adenosine), EC 2.4.2.1
   Adenosine + phosphate <=> Adenine + alpha-D-Ribose 1-phosphate  (cytosol)
   Genes: ERR1022278.contigs.RAST.CDS.2046
   Rhea 27645; KEGG R01561; MetaNetX MNXR103343

15. IMP Dehydrogenase, EC 1.1.1.205
   H2O + IMP + NAD+ => H+ + NADH + Xanthosine 5-phosphate  (cytosol)
   Genes: ERR1022278.contigs.RAST.CDS.2361 or ERR1022278.contigs.RAST.CDS.1388
   Rhea 11711; KEGG R01130; MetaNetX MNXR100830

16. GMP Synthase, EC 6.3.5.2
   ATP + L-glutamine + H2O + Xanthosine 5-phosphate => AMP + L-glutamate + GMP + 2 H+ + Diphosphate  (cytosol)
   Genes: ERR1022278.contigs.RAST.CDS.371
   Rhea 11683; KEGG R01231; MetaNetX MNXR100384

17. Guanylate Kinase (GMP:ATP), EC 2.7.4.8
   ATP + GMP <=> ADP + GDP  (cytosol)
   Genes: ERR1022278.contigs.RAST.CDS.2313
   Rhea 20783; KEGG R00332; MetaNetX MNXR100144

18. guanylate kinase (GMPdATP), EC 2.7.4.8
   dATP + GMP <=> dADP + GDP  (cytosol)
   Genes: ERR1022278.contigs.RAST.CDS.2313
   MetaNetX MNXR69139

19. ATP:AMP Phosphotransferase Ec:2.7.4.11
   ATP + dAMP(2-) <=> ADP + dADP  (cytosol)
   Genes: ERR1022278.contigs.RAST.CDS.1058
   MetaNetX MNXR68634

20. 5-Nucleotidase (GMP), EC 3.1.3.5
   GMP + H2O => Guanosine + phosphate  (cytosol)
   Genes: ERR1022278.contigs.RAST.CDS.947
   Rhea 27717; KEGG R01227; MetaNetX MNXR100381

21. 5-Nucleotidase (XMP), EC 3.1.3.5
   H2O + Xanthosine 5-phosphate => phosphate + xanthosine  (cytosol)
   Genes: ERR1022278.contigs.RAST.CDS.947
   Rhea 28533; KEGG R02719; MetaNetX MNXR102029

22. Nucleoside-Diphosphate Kinase (ATP:GDP), EC 2.7.4.6
   ATP + GDP <=> ADP + GTP  (cytosol)
   Rhea 27689; KEGG R00330; MetaNetX MNXR96119

23. Nucleoside-Diphosphate Kinase (ATP:UDP), EC 2.7.4.6
   ATP + UDP <=> ADP + UTP  (cytosol)
   Rhea 25101; KEGG R00156; MetaNetX MNXR101935

24. CTP Synthase (NH3), EC 6.3.4.2
   ATP + Ammonium + UTP => ADP + CTP + 2 H+ + phosphate  (cytosol)
   Genes: ERR1022278.contigs.RAST.CDS.1347
   Rhea 16600; KEGG R00571; MetaNetX MNXR96944

25. ribonucleoside-triphosphate reductase (CTP), EC 1.17.4.2
   CTP + Reduced thioredoxin => dCTP + H2O + Oxidized thioredoxin  (cytosol)
   Genes: ERR1022278.contigs.RAST.CDS.128
   KEGG R02022; MetaNetX MNXR104076

26. UTPcytidine 5-phosphotransferase, EC 2.7.1.48
   Cytidine + UTP => CMP + H+ + UDP  (cytosol)
   Genes: ERR1022278.contigs.RAST.CDS.684
   MetaNetX MNXR73672

27. ribonucleoside-triphosphate reductase (UTP), EC 1.17.4.2
   Reduced thioredoxin + UTP => dUTP + H2O + Oxidized thioredoxin  (cytosol)
   Genes: ERR1022278.contigs.RAST.CDS.128
   KEGG R02023; MetaNetX MNXR104079

28. 5-Nucleotidase (dAMP), EC 3.1.3.5, 3.1.3.89
   dAMP(2-) + H2O => 2-deoxyadenosine + phosphate  (cytosol)
   Genes: ERR1022278.contigs.RAST.CDS.947
   Rhea 29374; KEGG R02088; MetaNetX MNXR102036

29. 5-Nucleotidase (AMP), EC 3.1.3.5
   AMP + H2O => Adenosine + phosphate  (cytosol)
   Genes: ERR1022278.contigs.RAST.CDS.947
   Rhea 29378; KEGG R00183; MetaNetX MNXR102037

30. 5-Nucleotidase (dGMP), EC 3.1.3.5, 3.1.3.89
   dGMP + H2O => Deoxyguanosine + phosphate  (cytosol)
   Genes: ERR1022278.contigs.RAST.CDS.947
   Rhea 29382; KEGG R01968; MetaNetX MNXR102038

31. ribonucleoside-triphosphate reductase (ATP), EC 1.17.4.2
   ATP + Reduced thioredoxin => dATP + H2O + Oxidized thioredoxin  (cytosol)
   Genes: ERR1022278.contigs.RAST.CDS.128
   KEGG R02014; MetaNetX MNXR104070

32. ribonucleoside-triphosphate reductase (GTP), EC 1.17.4.2
   GTP + Reduced thioredoxin => dGTP + H2O + Oxidized thioredoxin  (cytosol)
   Genes: ERR1022278.contigs.RAST.CDS.128
   KEGG R02020; MetaNetX MNXR104073

33. Nucleoside triphosphate tripolyhydrolase, EC 3.1.5.1
   dGTP + H2O => Deoxyguanosine + triphosphate(5-)  (cytosol)
   Genes: ERR1022278.contigs.RAST.CDS.680
   MetaNetX MNXR69563

34. adenylate kinase (Inorganic triphosphate), EC 2.7.4.3
   AMP + triphosphate(5-) <=> ADP + Diphosphate  (cytosol)
   Genes: ERR1022278.contigs.RAST.CDS.1058
   MetaNetX MNXR480

35. Thymidylate Synthase, EC 2.1.1.45
   dUMP + 5,10-Methylenetetrahydrofolate => 7,8-Dihydrofolate + dTMP  (cytosol)
   Genes: ERR1022278.contigs.RAST.CDS.2213
   KEGG R02101; MetaNetX MNXR104889

36. DTMP Kinase, EC 2.7.4.12, 2.7.4.13, 2.7.4.9
   ATP + dTMP => ADP + dTDP  (cytosol)
   Genes: ERR1022278.contigs.RAST.CDS.1406
   Rhea 13520; KEGG R02094; MetaNetX MNXR97804

37. Nucleoside-Diphosphate Kinase (ATP:dTDP), EC 2.7.4.6
   ATP + dTDP <=> ADP + dTTP  (cytosol)
   Rhea 27685; KEGG R02093; MetaNetX MNXR101937

38. UMP Kinase, EC 2.7.4.14, 2.7.4.22, 2.7.4.4
   ATP + UMP <=> ADP + UDP  (cytosol)
   KEGG R00158; MetaNetX MNXR105118

Genes: ERR1022278.contigs.RAST.CDS.1058, ERR1022278.contigs.RAST.CDS.2182, ERR1022278.contigs.RAST.CDS.787, ERR1022278.contigs.RAST.CDS.1347, ERR1022278.contigs.RAST.CDS.684, ERR1022278.contigs.RAST.CDS.2153, ERR1022278.contigs.RAST.CDS.864, ERR1022278.contigs.RAST.CDS.2346, ERR1022278.contigs.RAST.CDS.2083, ERR1022278.contigs.RAST.CDS.1104, ERR1022278.contigs.RAST.CDS.2313, ERR1022278.contigs.RAST.CDS.1406, ERR1022278.contigs.RAST.CDS.2046, ERR1022278.contigs.RAST.CDS.371, ERR1022278.contigs.RAST.CDS.577, ERR1022278.contigs.RAST.CDS.2361, ERR1022278.contigs.RAST.CDS.1388, ERR1022278.contigs.RAST.CDS.947, ERR1022278.contigs.RAST.CDS.680, ERR1022278.contigs.RAST.CDS.128, ERR1022278.contigs.RAST.CDS.2213